AGORA2 Salmonella enterica subsp enterica serovar Agona str 35 H 08: Lysine metabolism
Organism: Salmonella enterica subsp enterica serovar Agona str 35 H 08
22 reactions and 24 genes.

- 2-oxoadipate(2-) + CoA + NAD+ => CO2 + glutaryl-CoA(5-) + NADH in the cytosol. 2-oxodipate:lipoamide 2-oxidoreductase(decarboxylating and acceptor-succinylating), encoded by WP_000972961.1.
- N2-Acetyl-L-aminoadipyl-delta-phosphate + NADPH => N2-Acetyl-L-aminoadipate semialdehyde + NADP+ + phosphate in the cytosol. Lysine biosynthesis AAA pathway 2/AcetylCoA to Lysine, encoded by WP_001289141.1 or WP_000799940.1 or SA35_RS14950.
- H2O + Lysopine + NADP+ <=> H+ + L-lysine + NADPH + Pyruvate in the cytosol. N2-(D-1-carboxylethyl)-L-lysine:NADP+ oxidoreductase (L-lysine-forming), encoded by WP_000412193.1 or SA35_RS11910.
- L-lysine <=> (3S)-3,6-Diaminohexanoate in the cytosol. Lysine 2,3-aminomutase (EC 5.4.3.2), encoded by SA35_RS14075.
- H+ + L-lysine => 1,5-Diaminopentane + CO2 in the cytosol. lysine decarboxylase (EC 4.1.1.18), encoded by (WP_000978690.1 or WP_001278580.1) or SA35_RS16120 or SA35_RS27510.
- 1,5-Diaminopentane + 2-Oxoglutarate => L-glutamate + H2O + H+ + Piperideine in the cytosol. Cadaverine aminotranferase, no gene assigned.
- 5-Aminopentanoate + 2-Oxoglutarate <=> L-glutamate + 5-Oxopentanoate in the cytosol. 5-aminopentanoate:2-oxoglutarate aminotransferase (EC 2.6.1.48), no gene assigned.
- 2-Oxoglutarate + N-Succinyl-LL-2,6-diaminoheptanedioate <=> L-glutamate + N-Succinyl-2-L-amino-6-oxoheptanedioate in the cytosol. succinyldiaminopimelate transaminase (EC 2.6.1.17), encoded by 1265669.3.3196_8.peg.
- H2O + NAD+ + 5-Oxopentanoate <=> Glutarate + 2 H+ + NADH in the cytosol. glutarate-semialdehyde:NAD+ oxidoreductase (EC 1.2.1.20), no gene assigned.
- ATP + CoA + Glutarate => ADP + glutaryl-CoA(5-) + phosphate in the cytosol. glutaryl-CoA synthetase (EC 6.2.1.6), no gene assigned.
- 2 H2O + NAD+ + Piperideine => 5-Aminopentanoate + H+ + NADH in the cytosol. Piperideine dehydrogenase (EC 1.5.1), no gene assigned.
- L-lysine <=> D-lysine in the cytosol. Lysine racemase, encoded by SA35_RS21355 or SA35_RS26250.
- D-lysine <=> 2,5-Diaminohexanoate in the cytosol. D-2,6-Diaminohexanoic acid 5,6-aminomutase, encoded by WP_000045270.1.
- L-Aspartate 4-semialdehyde + Pyruvate <=> 4-hydroxy-tetrahydrodipicolinate + H2O + H+ in the cytosol. 4-hydroxy-tetrahydrodipicolinate synthase, encoded by 1265669.3.3021.peg.
- 4-hydroxy-tetrahydrodipicolinate + H+ + NADH <=> H2O + NAD+ + 2,3,4,5-Tetrahydrodipicolinate in the cytosol. 4-hydroxy-tetrahydrodipicolinate reductase, encoded by 1265669.3.556.peg.
- H2O + Succinyl-CoA + 2,3,4,5-Tetrahydrodipicolinate => CoA + N-Succinyl-2-L-amino-6-oxoheptanedioate in the cytosol. tetrahydrodipicolinate succinylase (EC 2.3.1.117), encoded by 1265669.3.4630.peg.
- H2O + N6-Acetyl-LL-2,6-diaminoheptanedioate <=> LL-2,6-Diaminoheptanedioate + Acetate in the cytosol. N-acetyl-L,L-diaminopimelate deacetylase (EC 3.5.1.47), encoded by 1265669.3.4294_17.peg.
- LL-2,6-Diaminoheptanedioate <=> meso-2,6-Diaminoheptanedioate in the cytosol. diaminopimelate epimerase (EC 5.1.1.7), encoded by WP_001160671.1 or SA35_RS26085.
- meso-2,6-Diaminoheptanedioate + H+ => CO2 + L-lysine in the cytosol. diaminopimelate decarboxylase (EC 4.1.1.20), encoded by 1265669.3.2695_21.peg.
- S-Adenosyl-L-methionine + Peptidyl-L-lysine => Protein N6-Methyl-L-Lysine + S-Adenosyl-L-homocysteine in the cytosol. HMR 6975 (EC 2.1.1.43), encoded by SA35_RS16525.
- Protein N6-Methyl-L-Lysine + S-Adenosyl-L-methionine => Protein N6,N6-dimethyl-L-lysine + S-Adenosyl-L-homocysteine in the cytosol. S-Adenosyl-L-Methionine:Cytochrome-C-L-Lysine N6-Methyltransferase (EC 2.1.1.43), encoded by SA35_RS16525.
- H2O + N-Succinyl-LL-2,6-diaminoheptanedioate => LL-2,6-Diaminoheptanedioate + Succinate in the cytosol. succinyl-diaminopimelate desuccinylase (EC 3.5.1.18), encoded by 1265669.3.3015.peg.